Pathway: Glutathione metabolism - Rickettsia typhi TH1527
KEGG pathway rtt00480
Organism: Rickettsia typhi TH1527 (Prokaryotes > Bacteria > Alphaproteobacteria > Rickettsia)
Projected from a reference pathway through KEGG orthologs, so not all of it need apply to this organism.
Class: Metabolism > Metabolism of other amino acids

[Reactions]
  Cys-Gly => Glycine + L-Cysteine. Cys-Gly + H2O <=> L-Cysteine + Glycine (R00899, EC 3.4.11.1). Catalysed by leucyl aminopeptidase: RTTH1527_00640.
  RX + Glutathione => R-S-Glutathione. RX + Glutathione <=> Halide + R-S-Glutathione (R03522, EC 2.5.1.18). Catalysed by glutathione S-transferase: RTTH1527_02325.
  R-S-Cysteinylglycine => S-Substituted L-cysteine + Glycine. R-S-Cysteinylglycine + H2O <=> S-Substituted L-cysteine + Glycine (R04951, EC 3.4.11.1). Catalysed by leucyl aminopeptidase: RTTH1527_00640.
  NADP+ => NADPH. Isocitrate + NADP+ <=> 2-Oxoglutarate + CO2 + NADPH + H+ (R00267, EC 1.1.1.42). Catalysed by isocitrate dehydrogenase: RTTH1527_01245.
